De Novo Triacylglycerol Biosynthesis TG(i-22:0/a-17:0/i-12:0) (SMP0104309, PW105349)

Organism: Mus musculus
Category: Metabolic
Propagated by homology from PW042936

Description
A triglyceride (TG, triacylglycerol, TAG, or triacylglyceride) is an ester derived from glycerol and three fatty acids. Triglycerides are the main constituents of body fat in humans and other animals, as well as vegetable fat. They are also present in the blood to enable the bidirectional transference of adipose fat and blood glucose from the liver, and are a major component of human skin oils (Wikipedia). De novo biosynthesis of triglycerides is also known as the phosphatidic acid pathway, and it is mainly associated with the liver and adipose tissue. All membrane-localized enzymes are coloured dark green in the image. First, dihydroxyacetone phosphate (or glycerone phosphate) from glycolysis is used by the cytosolic enzyme glycerol-3-phosphate dehydrogenase [NAD(+)] to synthesize sn-glycerol 3-phosphate. Second, the mitochondrial outer membrane enzyme glycerol-3-phosphate acyltransferase esterifies an acyl-group to the sn-1 position of sn-glycerol 3-phosphate to form 1-acyl-sn-glycerol 3-phosphate (lysophosphatidic acid or LPA). The next three steps are localized to the endoplasmic reticulum membrane. The enzyme 1-acyl-sn-glycerol-3-phosphate acyltransferase converts LPA into phosphatidic acid (1,2-diacyl-sn-glycerol 3-phosphate) by esterifying an acyl-group to the sn-2 position of the glycerol backbone. Next, magnesium-dependent phosphatidate phosphatase catalyzes the conversion of phosphatidic acid into diacylglycerol. Last, the enzyme diacylglycerol O-acyltransferase synthesizes triacylglycerol from diacylglycerol and a fatty acyl-CoA.

Proteins
Diacylglycerol O-acyltransferase 1 (Dgat1, Q9Z2A7); Glycerol-3-phosphate acyltransferase 1, mitochondrial (Gpam, Q61586); Phosphatidate phosphatase LPIN1 (Lpin1, Q91ZP3); 1-acyl-sn-glycerol-3-phosphate acyltransferase beta (Agpat2, Q8K3K7); Glycerol-3-phosphate dehydrogenase [NAD(+)], cytoplasmic (Gpd1, P13707)

Metabolites
Anteisoheptadecanoyl-CoA; Coenzyme A; DG(i-22:0/a-17:0/0:0); Dihydroxyacetone phosphate; Glycerol 3-phosphate; Hydrogen Ion; Isodocosanoyl-CoA; Isododecanoyl-CoA; LPA(i-22:0/0:0); NAD; NADH; PA(i-22:0/a-17:0); Phosphate; TG(i-22:0/a-17:0/i-12:0); Water

Steps
1. NADH + Dihydroxyacetone phosphate + Hydrogen Ion => NAD + Glycerol 3-phosphate; catalyst: Glycerol-3-phosphate dehydrogenase [NAD(+)], cytoplasmic (Gpd1)
2. Isodocosanoyl-CoA + Glycerol 3-phosphate => Coenzyme A + LPA(i-22:0/0:0); catalyst: Glycerol-3-phosphate acyltransferase 1, mitochondrial (Gpam)
3. Transport: LPA(i-22:0/0:0) [Mitochondrial Outer Membrane] => LPA(i-22:0/0:0) [Endoplasmic Reticulum Membrane]
4. Anteisoheptadecanoyl-CoA + LPA(i-22:0/0:0) => Coenzyme A + PA(i-22:0/a-17:0); catalyst: 1-acyl-sn-glycerol-3-phosphate acyltransferase beta (Agpat2)
5. Water + PA(i-22:0/a-17:0) => DG(i-22:0/a-17:0/0:0) + Phosphate; catalyst: Phosphatidate phosphatase LPIN1 (Lpin1)
6. DG(i-22:0/a-17:0/0:0) + Isododecanoyl-CoA => Coenzyme A + TG(i-22:0/a-17:0/i-12:0); catalyst: Diacylglycerol O-acyltransferase 1 (Dgat1)

Linked pathways
Glycolysis via Dihydroxyacetone phosphate

References
PMID 8944226